One subsystem of m_model (jdtibochab/coralme-models), a genome-scale metabolic model of an organism or community that the file does not name: 4 reactions and 8 genes.

reaction | equation | compartment | EC | gene rule | PMID
N-Acetyl-D-glucosamine(anhydrous)N-Acetylmuramyl-tripeptide amidase (periplasm) | H2O + N-Acetyl-D-glucosamine(anhydrous)N-Acetylmuramyl-tripeptide => L-alanine-D-glutamate-meso-2,6-diaminoheptanedioate + N-Acetyl-D-glucosamine(anhydrous)N-Acetylmuramic acid | periplasm | - | B488_RS00370 | -
Tripeptide (LalaDgluMdap) transport via ABC system (periplasm) | H2O [cytosol] + L-alanine-D-glutamate-meso-2,6-diaminoheptanedioate [periplasm] + ATP [cytosol] => ADP [cytosol] + H+ [cytosol] + L-alanine-D-glutamate-meso-2,6-diaminoheptanedioate [cytosol] + Phosphate [cytosol] | several | - | B488_RS01615 and B488_RS01630 and B488_RS01620 and B488_RS01615 and B488_RS01625 or B488_RS05120 and B488_RS05120 or B488_RS05590 and B488_RS04240 | -
N-Acetyl-D-glucosamine(anhydrous)N-Acetylmuramyl-tetrapeptide amidase (periplasm) | H2O + N-Acetyl-D-glucosamine(anhydrous)N-Acetylmuramyl-tetrapeptide => L-alanine-D-glutamate-meso-2,6-diaminoheptanedioate-D-alanine + N-Acetyl-D-glucosamine(anhydrous)N-Acetylmuramic acid | periplasm | - | B488_RS00370 | -
Tetrapeptide (LalaDgluMdapDala) transport via ABC system (periplasm) | H2O [cytosol] + ATP [cytosol] + L-alanine-D-glutamate-meso-2,6-diaminoheptanedioate-D-alanine [periplasm] => L-alanine-D-glutamate-meso-2,6-diaminoheptanedioate-D-alanine [cytosol] + H+ [cytosol] + ADP [cytosol] + Phosphate [cytosol] | several | - | B488_RS01625 and B488_RS01615 and B488_RS01615 and B488_RS01630 and B488_RS01620 or B488_RS05120 and B488_RS04240 or B488_RS04240 and B488_RS05590 | -

Subsystem: Murein Recycling